AGORA2 Treponema vincentii ATCC 35580: Glycolysis/gluconeogenesis
Organism: Treponema vincentii ATCC 35580
28 reactions and 24 genes.

- Ethanol + NAD+ ⇌ Acetaldehyde + H+ + NADH in the cytosol. alcohol dehydrogenase (ethanol) (EC 1.1.1.1, 1.1.1.71), encoded by TREVI0001_RS00250 or TREVI0001_RS04435.
- Acetaldehyde + H2O + NAD+ → Acetate + 2 H+ + NADH in the cytosol. Aldehyde Dehydrogenase (Acetaldehyde, NAD) (EC 1.2.1.3, 1.2.1.5), encoded by TREVI0001_RS06230 or TREVI0001_RS01695.
- Acetate + ATP + CoA → Acetyl-CoA + AMP + Diphosphate in the cytosol. Acetyl Coenzyme A Synthetase (EC 6.2.1.1), no gene assigned.
- H+ + NADH + Propanal → NAD+ + 1-Propanol in the cytosol. alcohol dehydrogenase (propanol) (EC 1.1.1.1, 1.1.1.2, 1.1.1.202), no gene assigned.
- D-Glycerate 2-phosphate ⇌ H2O + Phosphoenolpyruvate in the cytosol. Enolase (EC 4.2.1.11), encoded by TREVI0001_RS01905.
- ADP + H+ + Phosphoenolpyruvate → ATP + Pyruvate in the cytosol. Pyruvate Kinase (EC 2.7.1.40), encoded by TREVI0001_RS05710.
- L-lactate + NAD+ ⇌ H+ + NADH + Pyruvate in the cytosol. L-Lactate Dehydrogenase (EC 1.1.1.27), encoded by TREVI0001_RS10735.
- ATP + phosphate + Pyruvate → AMP + H+ + Phosphoenolpyruvate + Diphosphate in the cytosol. Pyruvate,phosphate dikinase. (EC 2.7.9.1), encoded by TREVI0001_RS00305 or TREVI0001_RS00420.
- ATP + H2O + Pyruvate → AMP + 2 H+ + Phosphoenolpyruvate + phosphate in the cytosol. phosphoenolpyruvate synthase (EC 2.7.9.2), encoded by TREVI0001_RS07295.
- beta D-glucose ⇌ D-glucose in the cytosol. aldose 1-epimerase (glucose), reversible (EC 5.1.3.3), encoded by TREVI0001_RS01810.
- ATP + D-glucose → ADP + D-Glucose 6-phosphate + H+ in the cytosol. Hexokinase (D-Glucose:ATP) (EC 2.7.1.1, 2.7.1.2), encoded by TREVI0001_RS06735.
- D-Glucose 6-phosphate ⇌ beta-D-glucose 6-phosphate in the cytosol. alpha-D-Glucose 6-phosphate ketol-isomerase (EC 5.3.1.9), encoded by TREVI0001_RS08305.
- beta-D-glucose 6-phosphate ⇌ D-Fructose 6-phosphate in the cytosol. beta-D-Glucose 6-phosphate ketol-isomerase (EC 5.3.1.9), encoded by TREVI0001_RS08305.
- ATP + D-Fructose 6-phosphate → ADP + D-Fructose 1,6-bisphosphate + H+ in the cytosol. Phosphofructokinase (EC 2.7.1.11), encoded by TREVI0001_RS02085.
- D-Fructose 1,6-bisphosphate ⇌ Dihydroxyacetone phosphate + Glyceraldehyde 3-phosphate in the cytosol. Fructose-Bisphosphate Aldolase (EC 4.1.2.13), encoded by TREVI0001_RS09425.
- Glyceraldehyde 3-phosphate + NAD+ + phosphate ⇌ 3-Phospho-D-glyceroyl phosphate + H+ + NADH in the cytosol. Glyceraldehyde-3-Phosphate Dehydrogenase (EC 1.2.1.12, 1.2.1.59), encoded by TREVI0001_RS05590.
- 3-Phospho-D-glyceroyl phosphate + H2O → 3-Phospho-D-glycerate + H+ + phosphate in the cytosol. Acylphosphatase (EC 3.6.1.7), encoded by TREVI0001_RS04700.
- 3-Phospho-D-glycerate + ATP ⇌ 3-Phospho-D-glyceroyl phosphate + ADP in the cytosol. Phosphoglycerate Kinase (EC 2.7.2.3), encoded by TREVI0001_RS09130.
- D-Glycerate 2-phosphate ⇌ 3-Phospho-D-glycerate in the cytosol. Phosphoglycerate Mutase (EC 5.4.2.1, 5.4.2.11, 5.4.2.12), encoded by TREVI0001_RS05640 or TREVI0001_RS07445.
- D-Fructose 1,6-bisphosphate + H2O → D-Fructose 6-phosphate + phosphate in the cytosol. Fructose-Bisphosphatase (EC 3.1.3.11), encoded by TREVI0001_RS01080.
- D-Fructose 6-phosphate + Diphosphate → D-Fructose 1,6-bisphosphate + H+ + phosphate in the cytosol. Pyrophosphate--fructose 6-phosphate 1-phosphotransferase, beta subunit (EC 2.7.1.90), encoded by TREVI0001_RS03345.
- D-Glucose 6-phosphate ⇌ D-Fructose 6-phosphate in the cytosol. Glucose-6-Phosphate Isomerase (EC 5.3.1.9), encoded by TREVI0001_RS08305.
- D-Glucose 1-phosphate ⇌ D-Glucose 6-phosphate in the cytosol. Phosphoglucomutase (EC 5.4.2.2, 5.4.2.5, 5.4.2.8), no gene assigned.
- ATP + D-Glucose 1-phosphate + H+ → ADP alpha-D-glucoside(2-) + Diphosphate in the cytosol. glucose-1-phosphate adenylyltransferase (EC 2.7.7.27), encoded by TREVI0001_RS07275 and unknown gene.
- ATP + beta D-glucose → ADP + beta-D-glucose 6-phosphate + H+ in the cytosol. ATPD-glucose 6-phosphotransferase (EC 2.7.1.1), encoded by TREVI0001_RS06735.
- GTP + Oxaloacetate → CO2 + GDP + Phosphoenolpyruvate in the cytosol. Phosphoenolpyruvate Carboxykinase (GTP) (EC 4.1.1.32), encoded by TREVI0001_RS00180.
- ATP + D-Tagatose 6-phosphate → ADP + H+ + D-Tagatose 1,6-biphosphate in the cytosol. Phosphofructokinase (EC 2.7.1.11), encoded by TREVI0001_RS02085.
- D-Glyceraldehyde + H2O + NAD+ ⇌ D-glycerate + 2 H+ + NADH in the cytosol. D-Glyceraldehyde:NAD+ Oxidoreductase Ec:1.2.1.3, encoded by TREVI0001_RS06230 or TREVI0001_RS01695.